S-methyl-5-thio-alpha-D-ribose 1-phosphate degradation III in Isoalcanivorax pacificus
Subsystem of Alcanivorax-pacificus (paromita98/RECONSTRUCTION-OF-GENOME-SCALE-METABOLIC-MODEL), a genome-scale metabolic model of Isoalcanivorax pacificus. It holds 6 reactions and 4 genes.

1. O-acetyl-L-homoserine:methanethiol 3-amino-3-carboxypropyltransferase (rxn00453_c0), EC 2.5.1.49
   MTTL + O-Acetyl-L-homoserine -> H+ + L-Methionine + Acetate  (cytosol)
   Genes: NZ_CP004387_1_1842699_1843880 or NZ_CP004387_1_3872893_3871658

2. O-acetyl-L-homoserine:hydrogen sulfide S-(3-amino-3-carboxypropyl)transferase (rxn00952_c0), EC 2.5.1.49
   O-Acetyl-L-homoserine + H2S -> Acetate + Homocysteine  (cytosol)
   Genes: NZ_CP004387_1_1842699_1843880 or NZ_CP004387_1_3872893_3871658

3. 5-Methylthio-5-deoxy-D-ribose-1-phosphate ketol-isomerase (rxn03057_c0), EC 5.3.1.23
   methylthioribose-1-phosphate <-> methylthioribulose-1-phosphate  (cytosol)
   Genes: NZ_CP004387_1_2143153_2144154

4. O3-acetyl-L-serine:thiosulfate 2-amino-2-carboxyethyltransferase (reducing, L-cysteine-forming) (rxn05733_c0), EC 2.5.1.49
   O-Acetyl-L-serine + H2S2O3 + trdrd -> H+ + Acetate + Sulfite + L-Cysteine + trdox  (cytosol)
   Genes: NZ_CP004387_1_1842699_1843880 or NZ_CP004387_1_2812254_2811754 or NZ_CP004387_1_3872893_3871658

5. S-methyl-5-thioribose-1-phosphate isomerase (rxn39251_c0), EC 5.3.1.23
   5-Deoxyribose-1-phosphate <-> 5-deoxy-D-ribulose-1-phosphate-c0  (cytosol)
   Genes: NZ_CP004387_1_2143153_2144154

6. 5-deoxyribulose-1-phosphate aldolase (rxn39252_c0), EC 4.1.2.62
   5-deoxy-D-ribulose-1-phosphate-c0 <-> Acetaldehyde + Glycerone-phosphate  (cytosol)